One carbon pool by folate in Carnobacterium sp. N15.MGS-251
Subsystem of 1637505.0 (lanl/friendlyNets), a genome-scale metabolic model of Carnobacterium sp. N15.MGS-251. It holds 8 reactions and 6 genes.
The model file names no subsystems; reactions are grouped by the subsystem or pathway that their identifiers have in BiGG, VMH, KEGG or MetaCyc, so a group may be only a fragment of its pathway.

1. 5,10-methylenetetrahydrofolate:NADP+ oxidoreductase, EC 1.5.1.5
   NADP + 5-10-Methylenetetrahydrofolate <=> 5-10-Methenyltetrahydrofolate + NADPH  (cytosol)
   Genes: WP_058920325.1

2. 5,10-Methenyltetrahydrofolate 5-hydrolase(decyclizing), EC 3.5.4.9
   H2O + 5-10-Methenyltetrahydrofolate <=> H+ + 10-Formyltetrahydrofolate  (cytosol)
   Genes: WP_058920325.1

3. S-Aminomethyldihydrolipoylprotein:(6S)-tetrahydrofolate aminomethyltransferase (ammonia-forming), EC 2.1.2.10
   H2O + 5-10-Methenyltetrahydrofolate <=> H+ + 5-Formyltetrahydrofolate  (cytosol)
   Genes: WP_058918989.1

4. 5-Formyltetrahydrofolate cyclo-ligase (ADP-forming), EC 6.3.3.2
   5-Formyltetrahydrofolate + ATP => ADP + Phosphate + 5-10-Methenyltetrahydrofolate  (cytosol)
   Genes: WP_058918647.1

5. Formate:tetrahydrofolate ligase (ADP-forming), EC 6.3.4.3
   ATP + Formate + Tetrahydrofolate => ADP + Phosphate + 10-Formyltetrahydrofolate  (cytosol)
   Genes: WP_058918627.1

6. 5,6,7,8-Tetrahydrofolate:NADP+ oxidoreductase, EC 1.5.1.3
   NADP + Tetrahydrofolate <=> NADPH + H+ + Dihydrofolate  (cytosol)
   Genes: WP_058918623.1 or WP_058920306.1

7. Dihydrofolate:NADP+ oxidoreductase, EC 1.5.1.3
   Dihydrofolate + NADP <=> Folate + NADPH + H+  (cytosol)
   Genes: WP_058918623.1 or WP_058920306.1

8. 5-methyltetrahydrofolate:NAD+ oxidoreductase, EC 1.5.1.20
   NADH + H+ + 5-10-Methylenetetrahydrofolate => NAD + 5-Methyltetrahydrofolate  (cytosol)